One subsystem of Mada106 (Talon-Jost/SynCom), a genome-scale metabolic model of an organism or community that the file does not name: 3 reactions and 4 genes.

- H+ + Pyruvate + Glyceraldehyde3-phosphate => CO2 + 1-deoxy-D-xylulose5-phosphate in the cytosol. 1-Deoxy-D-xylulose-5-phosphate pyruvate-lyase (carboxylating) (EC 2.2.1.7, 4.1.3.37), encoded by gnl_DSMZ_unitig_0_quiver_consensus_1396634_1398481.
- L-Cysteine + a [ThiI sulfur-carrier protein]-L-cysteine => L-Alanine + a ThiI persulfide in the cytosol. RXN-9787 (EC 2.8.1.7), encoded by gnl_DSMZ_unitig_0_quiver_consensus_1447580_1446543 or gnl_DSMZ_unitig_0_quiver_consensus_1664329_1663109 or gnl_DSMZ_unitig_0_quiver_consensus_900881_901957.
- 2 Reducedferredoxin + a ThiI persulfide + Adenylated-ThiS-Proteins => AMP + 2 Oxidizedferredoxin + a [ThiI sulfur-carrier protein]-L-cysteine + C-terminal Gly-NH-CH(2)-C(O)SH residue in the cytosol. RXN-9788 (EC 2.8.1.7), encoded by gnl_DSMZ_unitig_0_quiver_consensus_1447580_1446543 or gnl_DSMZ_unitig_0_quiver_consensus_1664329_1663109 or gnl_DSMZ_unitig_0_quiver_consensus_900881_901957.

Subsystem: THIAZOLE-SYN-GS1